Urea cycle in Ruminiclostridium nov ERR1022441
Subsystem of AGORA2 Ruminiclostridium nov ERR1022441, a genome-scale metabolic model of Ruminiclostridium nov ERR1022441, version 2.01. It holds 6 reactions and 5 genes.

reaction | equation | compartment | EC | gene rule | PMID
N-acetylglutamate synthase | Acetyl-CoA + L-glutamate → N-acetyl-L-glutamate(2-) + CoA + H+ | cytosol | 2.3.1.1 | ERR1022441.contigs.RAST.CDS.618 or ERR1022441.contigs.RAST.CDS.1665 | -
N-acetyl-g-glutamyl-phosphate reductase | 2-acetamido-5-oxopentanoate + NADP+ + phosphate ⇌ N-acetyl-L-gamma-glutamyl phosphate(3-) + H+ + NADPH | cytosol | 1.2.1.38 | ERR1022441.contigs.RAST.CDS.1664 | -
L-Glutamate 5-Semialdehyde Dehydratase (Spontaneous) | L-Glutamate 5-semialdehyde → 1-Pyrroline-5-carboxylate + H2O + H+ | cytosol | - | - | -
ornithine carbamoyltransferase | Carbamoyl phosphate + Ornithine ⇌ L-citrulline + H+ + phosphate | cytosol | 2.1.3.3 | ERR1022441.contigs.RAST.CDS.1668 | -
Ornithine Decarboxylase | H+ + Ornithine → CO2 + Putrescine | cytosol | 4.1.1.17 | - | -
Spermidine Synthase | S-Adenosylmethioninamine + Putrescine → 5-Methylthioadenosine + H+ + Spermidine | cytosol | 2.5.1.16 | ERR1022441.contigs.RAST.CDS.1740 | -

Genes: ERR1022441.contigs.RAST.CDS.618, ERR1022441.contigs.RAST.CDS.1665, ERR1022441.contigs.RAST.CDS.1664, ERR1022441.contigs.RAST.CDS.1668, ERR1022441.contigs.RAST.CDS.1740